filtered-Reactions.tbl (DriesClose/Validation-PaRMMoSaHN): propanoate fermentation to 2-methylbutanoate
Organism: an organism or community that the file does not name
20 reactions and 2 genes.

- CoA + 3-Oxoadipyl-CoA → Acetyl-CoA + Succinyl-CoA in the cytosol. Succinyl-CoA:acetyl-CoA C-acyltransferase (EC 2.3.1.9, 2.3.1.16), encoded by OCPOBL_18985.
- Acetyl-CoA + Propionyl-CoA ⇌ CoA + 2-Methylacetoacetyl-CoA in the cytosol. acetyl-CoA:propanoyl-CoA 2-C-acetyltransferase (EC 2.3.1.9, 2.3.1.16), encoded by OCPOBL_18985.
- Acetyl-CoA + Butyryl-CoA ⇌ CoA + 3-Oxohexanoyl-CoA in the cytosol. butanoyl-CoA:acetyl-CoA C-butanoyltransferase (EC 2.3.1.9, 2.3.1.16), encoded by OCPOBL_18985.
- Acetyl-CoA + Octanoyl-CoA ⇌ CoA + 3-Oxodecanoyl-CoA in the cytosol. Octanoyl-CoA:acetyl-CoA C-acyltransferase (EC 2.3.1.9, 2.3.1.16), encoded by OCPOBL_18985.
- Acetyl-CoA + Myristoyl-CoA ⇌ CoA + 3-Oxopalmitoyl-CoA in the cytosol. myristoyl-CoA:acetylCoA C-myristoyltransferase (EC 2.3.1.9, 2.3.1.16), encoded by OCPOBL_18985.
- Acetyl-CoA + Decanoyl-CoA ⇌ CoA + 3-Oxododecanoyl-CoA in the cytosol. Decanoyl-CoA:acetyl-CoA C-acyltransferase (EC 2.3.1.9, 2.3.1.16), encoded by OCPOBL_18985.
- Acetyl-CoA + Hexanoyl-CoA ⇌ CoA + 3-Oxooctanoyl-CoA in the cytosol. Hexanoyl-CoA:acetyl-CoA C-acyltransferase (EC 2.3.1.9, 2.3.1.16), encoded by OCPOBL_18985.
- CoA + Benzoyl acetyl-CoA ⇌ H+ + Acetyl-CoA + Benzoyl-CoA in the cytosol. rxn03796 (EC 2.3.1.9, 2.3.1.16), encoded by OCPOBL_18985.
- Acetyl-CoA + Acyl-CoA ⇌ CoA + 3-Oxoacyl-CoA in the cytosol. Acyl-CoA:acetyl-CoA C-acyltransferase (EC 2.3.1.9, 2.3.1.16), encoded by OCPOBL_18985.
- Acetyl-CoA + Lauroyl-CoA ⇌ CoA + 3-Oxotetradecanoyl-CoA in the cytosol. Lauroyl-CoA:acetyl-CoA C-acyltransferase (EC 2.3.1.9, 2.3.1.16), encoded by OCPOBL_18985.
- Acetyl-CoA + OPC6-CoA ⇌ CoA + 3-Oxo-OPC8-CoA in the cytosol. rxn07681 (EC 2.3.1.9, 2.3.1.16), encoded by OCPOBL_18985.
- Acetyl-CoA + OPC4-CoA ⇌ CoA + 3-Oxo-OPC6-CoA in the cytosol. rxn07685 (EC 2.3.1.9, 2.3.1.16), encoded by OCPOBL_18985.
- Acetyl-CoA + (+)-7-Isojasmonic acid CoA ⇌ CoA + 3-Oxo-OPC4-CoA in the cytosol. rxn07689 (EC 2.3.1.9, 2.3.1.16), encoded by OCPOBL_18985.
- Acetyl-CoA + (4Z,7Z,10Z,13Z,16Z,19Z)-Docosahexaenoyl-CoA ⇌ CoA + (6Z,9Z,12Z,15Z,18Z,21Z)-3-Oxotetracosahexa-6,9,12,15,18,21-enoyl-CoA in the cytosol. rxn07727 (EC 2.3.1.9, 2.3.1.16), encoded by OCPOBL_18985.
- Acetyl-CoA + (4Z,7Z,10Z,13Z,16Z)-Docosapentaenoyl-CoA ⇌ CoA + (6Z,9Z,12Z,15Z,18Z)-3-Oxotetracosapenta-6,9,12,15,18-enoyl-CoA in the cytosol. rxn07743 (EC 2.3.1.9, 2.3.1.16), encoded by OCPOBL_18985.
- CoA + 7-Methyl-3-oxo-6-octenoyl-CoA ⇌ Acetyl-CoA + 5-Methylhex-4-enoyl-CoA in the cytosol. 7-methyl-3-oxo-6-octenoyl-CoA:acetyl-CoA C-acyltransferase (EC 2.3.1.9, 2.3.1.16), encoded by OCPOBL_18985.
- CoA + 5-Methyl-3-oxo-4-hexenoyl-CoA ⇌ H+ + Acetyl-CoA + Dimethylacryloyl-CoA in the cytosol. 3-methylcrotonyl-CoA:acetyl-CoA C-acyltransferase (EC 2.3.1.9, 2.3.1.16), encoded by OCPOBL_18985.
- H+ + NADH + Tiglyl-CoA → NAD + 2-Methylbutyryl-CoA in the cytosol. 2-methyl-branched-chain-acyl-CoA:NAD+ 2-oxidoreductase (EC 1.3.8.5, 1.3.1.52), encoded by OCPOBL_18970.
- CoA + 3alpha,7alpha-Dihydroxy-5beta-24-oxocholestanoyl-CoA → Propionyl-CoA + Chenodeoxyglycocholoyl-CoA in the cytosol. acetyl-CoA C-acyltransferase, putative / 3-ketoacyl-CoA thiolase, putative (EC 2.3.1.9, 2.3.1.16), encoded by OCPOBL_18985.
- CoA + 3-Oxostearoyl-CoA → H+ + Acetyl-CoA + Palmitoyl-CoA in the cytosol. 3-ketoacyl-CoA thiolase (EC 2.3.1.9, 2.3.1.16), encoded by OCPOBL_18985.